Gut microbiome atlas model msp_0714c: Selenocompound metabolism
Organism: Selenomonas bovis (metagenomic species pangenome msp_0714c)
6 reactions.
The model file names no subsystems; reactions are grouped by the subsystem or pathway that their identifiers have in BiGG, VMH, KEGG or MetaCyc, so a group may be only a fragment of its pathway.

- H2O + Selenomethionine ⇌ NH3 + 2-Oxobutyrate + Methaneselenol in the cytosol. Selenomethionine methanethiol-lyase (deaminating) (EC 4.4.1.11), no gene assigned.
- ATP + Selenate ⇌ PPi + Adenylylselenate in the cytosol. ATP:sulfate adenylyltransferase (EC 2.7.7.4), no gene assigned.
- Selenocysteine + O-Succinylhomoserine ⇌ Succinate + H+ + Selenocystathionine in the cytosol. O-Succinyl-L-homoserine succinate-lyase (adding cysteine) (EC 2.5.1.48), no gene assigned.
- H2O + Selenocystathionine → NH3 + Pyruvate + Selenohomocysteine in the cytosol. Selenocystathionine L-homocysteine-lyase (deaminating) (EC 4.4.1.8), no gene assigned.
- Selenocysteine + O-Phosphorylhomoserine ⇌ Phosphate + H+ + Selenocystathionine in the cytosol. O-Phosphorylhomoserine succinate-lyase (adding cysteine) (EC 2.5.1.48), no gene assigned.
- 3 NADPH + 3 H+ + Selenite → 3 H2O + 3 NADP + Selenide in the cytosol. Hydrogen selenide:NADP+ oxidoreductase (EC 1.8.1.-), no gene assigned.